One subsystem of allOutput (diCenzo-GC/S_meliloti_pSymA_swapping), a genome-scale metabolic model of an organism or community that the file does not name: 6 reactions and 22 genes.
The model file names no subsystems; reactions are grouped by the subsystem or pathway that their identifiers have in BiGG, VMH, KEGG or MetaCyc, so a group may be only a fragment of its pathway.

reaction | equation | compartment | EC | gene rule | PMID
UDP-sulfoquinovose:diacylglycerol alpha-D-sulfoquinovosyltransferase | 1,2-Diacyl-sn-glycerol dioctadec-11-enoyl + UDP-6-sulfoquinovose ⇌ H+ + UDP + SQDG | cytosol | 2.4.1.- | Annotated_BL225C.CDS.9710 and Annotated_BL225C.CDS.9711 | -
ATP:glycerol 3-phosphotransferase | ATP + Glycerol ⇌ ADP + Glycerol-3-phosphate | cytosol | 2.7.1.30 | Annotated_BL225C.CDS.12268 | -
Glycerol:NAD+ oxidoreductase | NAD + Glycerol ⇌ NADH + H+ + Glycerone | cytosol | 1.1.1.6 | Annotated_BL225C.CDS.9511 | -
ATP:glycerone phosphotransferase | ATP + Glycerone ⇌ ADP + Glycerone-phosphate | cytosol | 2.7.1.29 | Annotated_BL225C.CDS.13476 or (Annotated_BL225C.CDS.13076 or Annotated_BL225C.CDS.13074) or (Annotated_BL225C.CDS.13073 or Annotated_BL225C.CDS.13075) | -
Glycerol:NAD+ oxidoreductase | NAD + Glycerol ⇌ NADH + H+ + D-Glyceraldehyde | cytosol | 1.1.1.-, 1.1.1.1, 1.1.1.21 | (Annotated_BL225C.CDS.7727 or Annotated_BL225C.CDS.9655 or Annotated_BL225C.CDS.9406 or Annotated_BL225C.CDS.9813 or Annotated_BL225C.CDS.11716 or Annotated_BL225C.CDS.8883 or Annotated_BL225C.CDS.11080 or Annotated_BL225C.CDS.9167) or (Annotated_BL225C.CDS.11286) | -
D-Glyceraldehyde:NAD+ oxidoreductase | NAD + H2O + D-Glyceraldehyde → NADH + 2 H+ + Glycerate | cytosol | 1.2.1.3 | (Annotated_BL225C.CDS.11514 or Annotated_BL225C.CDS.11056) or (Annotated_BL225C.CDS.4108 or Annotated_BL225C.CDS.4109) | -

Subsystem: Glycerolipid metabolism